KBase model GCF_000014505.1: Tryptophan metabolism
Organism: Pediococcus pentosaceus ATCC 25745
3 reactions.
The model file names no subsystems; reactions are grouped by the subsystem or pathway that their identifiers have in BiGG, VMH, KEGG or MetaCyc, so a group may be only a fragment of its pathway.

1. L-Kynurenine hydrolase (rxn00728_c0), EC 3.7.1.3
   L-Alanine + H+ + Anthranilate -> H2O + L-Kynurenine  (cytosol)
   KEGG R00987

2. N-Formyl-L-kynurenine amidohydrolase (rxn01437_c0), EC 3.5.1.9
   Formate + H+ + L-Kynurenine -> H2O + N-Formylkynurenine  (cytosol)
   KEGG R01959

3. L-tryptophan:oxygen 2,3-oxidoreductase (decyclizing) (rxn00478_c0), EC 1.13.11.11, 1.13.11.52
   N-Formylkynurenine -> O2 + L-Tryptophan  (cytosol)
   KEGG R00678